# Ubiquinone and other terpenoid-quinone biosynthesis - Levilactobacillus brevis KB290
KEGG pathway lbk00130
Organism: Levilactobacillus brevis KB290 (Prokaryotes > Bacteria > Bacilli > Levilactobacillus)
The steps and any description are KEGG's general ones. This genome's genes are matched to them by orthology.
Only part of this genome's gene assignments is listed here.
Class: Metabolism > Metabolism of cofactors and vitamins

Reactions:
  2-Succinylbenzoate => 2-Succinylbenzoyl-CoA. ATP + 2-Succinylbenzoate + CoA <=> AMP + Diphosphate + 2-Succinylbenzoyl-CoA (R04030, EC 6.2.1.26). Catalysed by o-succinylbenzoate---CoA ligase: LVISKB_0064.
  1,4-Dihydroxy-2-naphthoyl-CoA => 1,4-Dihydroxy-2-naphthoate. 1,4-Dihydroxy-2-naphthoyl-CoA + H2O <=> 1,4-Dihydroxy-2-naphthoate + CoA (R07262, EC 3.1.2.28). Catalysed by 1,4-dihydroxy-2-naphthoyl-CoA hydrolase: LVISKB_0062.
  2-Methoxy-6-all-trans-polyprenyl-1,4-benzoquinol => 5-Methoxy-2-methyl-3-(all-trans-polyprenyl)benzene-1,4-diol. S-Adenosyl-L-methionine + 2-Methoxy-6-all-trans-polyprenyl-1,4-benzoquinol <=> S-Adenosyl-L-homocysteine + 5-Methoxy-2-methyl-3-(all-trans-polyprenyl)benzene-1,4-diol (R09737, EC 2.1.1.201). Catalysed by demethylmenaquinone methyltransferase / 2-methoxy-6-polyprenyl-1,4-benzoquinol methylase: LVISKB_1905.
  Demethylmenaquinol => Menaquinol. Demethylmenaquinol + S-Adenosyl-L-methionine <=> Menaquinol + S-Adenosyl-L-homocysteine (R09736, EC 2.1.1.163). Catalysed by demethylmenaquinone methyltransferase / 2-methoxy-6-polyprenyl-1,4-benzoquinol methylase: LVISKB_1905.
  2-Polyprenyl-6-methoxy-1,4-benzoquinone + S-Adenosyl-L-methionine <=> 2-Polyprenyl-3-methyl-6-methoxy-1,4-benzoquinone + S-Adenosyl-L-homocysteine (R08774). Catalysed by demethylmenaquinone methyltransferase / 2-methoxy-6-polyprenyl-1,4-benzoquinol methylase: LVISKB_1905.
